PHAs Metabolism in an organism or community that the file does not name
Subsystem of SRR9205910.asm1 (Gibbons-Lab/2021_microbiome_course_data), a genome-scale metabolic model of an organism or community that the file does not name. It holds 73 reactions and 3 genes.
The model file names no subsystems; reactions are grouped by the subsystem or pathway that their identifiers have in BiGG, VMH, KEGG or MetaCyc, so a group may be only a fragment of its pathway.

1. 3 Hydroxyacyl ACPCoA Transacylase
   (R)-3-Hydroxyoctanoyl-[acyl-carrier protein] + CoA <-> Acyl carrier protein + (R)-Hydroxyoctanoyl-CoA  (cytosol)
   MetaNetX MNXR94875

2. 3 hydroxyacyl Coa dehydratase   3R  3 hydroxyoctanoyl CoA
   (R)-Hydroxyoctanoyl-CoA <-> H2O + Trans-Oct-2-enoyl-CoA  (cytosol)

3. R hydroxy acyl CoA thioesterase  C80
   (R)-Hydroxyoctanoyl-CoA + H2O -> 3 hydroxyoctanoic acid + CoA + H+  (cytosol)

4. R 3 Hydroxyacid Acyl CoA Synthetase  C80
   3 hydroxyoctanoic acid + ATP + CoA -> (R)-Hydroxyoctanoyl-CoA + AMP + Diphosphate  (cytosol)
   Genes: k141_48_73 or k141_63_74

5. 3R  3 Hydroxyacyl CoANADP oxidoreductase, EC 1.1.1.36
   3-Oxooctanoyl-CoA + H+ + NADPH <-> (R)-Hydroxyoctanoyl-CoA + NADP+  (cytosol)
   Genes: k141_35_296
   MetaNetX MNXR104024

6. R 3 Hydroxyacid Acyl CoA Synthetase  C40
   ATP + (R)-3-Hydroxybutanoate + CoA -> (R)-3-Hydroxybutyryl-CoA + AMP + Diphosphate  (cytosol)
   Genes: k141_48_73 or k141_63_74

7. 3R  3 Hydroxyacyl CoANADP oxidoreductase, EC 1.1.1.36
   3-Oxodecanoyl-CoA + H+ + NADPH <-> (R)-Hydroxydecanoyl-CoA + NADP+  (cytosol)
   Genes: k141_35_296
   MetaNetX MNXR104020

8. R hydroxy acyl CoA thioesterase  C100
   (R)-Hydroxydecanoyl-CoA + H2O -> 3 hydroxydecanoic acid + CoA + H+  (cytosol)

9. R 3 Hydroxyacid Acyl CoA Synthetase  C100
   3 hydroxydecanoic acid + ATP + CoA -> (R)-Hydroxydecanoyl-CoA + AMP + Diphosphate  (cytosol)
   Genes: k141_48_73 or k141_63_74

10. R  Hydroxyacyl CoANADP oxidoreductase
   3-Oxododecanoyl-CoA + H+ + NADPH <-> (R)-3-Hydroxydodecanoyl-CoA + NADP+  (cytosol)
   Genes: k141_35_296
   Rhea 45848, 45849; MetaNetX MNXR104021

11. R hydroxy acyl CoA thioesterase  C120
   (R)-3-Hydroxydodecanoyl-CoA + H2O -> 3 Hydroxydodecanoic acid + CoA + H+  (cytosol)

12. R 3 Hydroxyacid Acyl CoA Synthetase  C120
   3 Hydroxydodecanoic acid + ATP + CoA -> (R)-3-Hydroxydodecanoyl-CoA + AMP + Diphosphate  (cytosol)
   Genes: k141_48_73 or k141_63_74

13. R  Hydroxyacyl CoANADP oxidoreductase
   3 oxo 5Z dodedecenyl CoA + H+ + NADPH <-> (R)-Hydroxydodecanoyl-5-en-CoA + NADP+  (cytosol)
   Genes: k141_35_296

14. R hydroxy acyl CoA thioesterase  C121
   (R)-Hydroxydodecanoyl-5-en-CoA + H2O -> 3 Hydroxydodecanoic 5 en acid + CoA + H+  (cytosol)

15. R 3 Hydroxyacid Acyl CoA Synthetase  C121
   3 Hydroxydodecanoic 5 en acid + ATP + CoA -> (R)-Hydroxydodecanoyl-5-en-CoA + AMP + Diphosphate  (cytosol)
   Genes: k141_48_73 or k141_63_74

16. R  Hydroxyacyl CoANADP oxidoreductase
   3 oxo 6Z dodedecenyl CoA + H+ + NADPH <-> 3 hydroxy 6Z dodedecenyl CoA + NADP+  (cytosol)
   Genes: k141_35_296

17. R hydroxy acyl CoA thioesterase  C121d6
   3 hydroxy 6Z dodedecenyl CoA + H2O -> 3 Hydroxydodecanoic 6 en acid + CoA + H+  (cytosol)

18. R 3 Hydroxyacid Acyl CoA Synthetase  C121d6
   3 Hydroxydodecanoic 6 en acid + ATP + CoA -> 3 hydroxy 6Z dodedecenyl CoA + AMP + Diphosphate  (cytosol)
   Genes: k141_48_73 or k141_63_74

19. 3R  3 Hydroxyacyl CoANADP oxidoreductase, EC 1.1.1.36
   3-Oxotetradecanoyl-CoA + H+ + NADPH <-> (R)-3-hydroxytetradecanoyl-coa + NADP+  (cytosol)
   Genes: k141_35_296
   MetaNetX MNXR104022

20. R hydroxy acyl CoA thioesterase  C140
   (R)-3-hydroxytetradecanoyl-coa + H2O -> 3 Hydroxytetradecanoic acid + CoA + H+  (cytosol)

21. R 3 Hydroxyacid Acyl CoA Synthetase  C140
   3 Hydroxytetradecanoic acid + ATP + CoA -> (R)-3-hydroxytetradecanoyl-coa + AMP + Diphosphate  (cytosol)
   Genes: k141_48_73 or k141_63_74

22. R  Hydroxyacyl CoANADP oxidoreductase
   3 oxo 5Z tetradecenyl CoA + H+ + NADPH <-> 3 hydroxy 5Z tetradecenyl CoA + NADP+  (cytosol)
   Genes: k141_35_296

23. R hydroxy acyl CoA thioesterase  C141
   3 hydroxy 5Z tetradecenyl CoA + H2O -> 3 hydroxy 5Z tetradecenic acid + CoA + H+  (cytosol)

24. R 3 Hydroxyacid Acyl CoA Synthetase  C141
   3 hydroxy 5Z tetradecenic acid + ATP + CoA -> 3 hydroxy 5Z tetradecenyl CoA + AMP + Diphosphate  (cytosol)
   Genes: k141_48_73 or k141_63_74

25. R  Hydroxyacyl CoANADP oxidoreductase
   3 oxo 7Z tetradecenyl CoA + H+ + NADPH <-> (R)-3-hydroxy-cis-myristol-7-eoyl-CoA + NADP+  (cytosol)
   Genes: k141_35_296

26. R hydroxy acyl CoA thioesterase  C141
   (R)-3-hydroxy-cis-myristol-7-eoyl-CoA + H2O -> 3 hydroxy cis myristol 7 en + CoA + H+  (cytosol)

27. R 3 Hydroxyacid Acyl CoA Synthetase  C141
   3 hydroxy cis myristol 7 en + ATP + CoA -> (R)-3-hydroxy-cis-myristol-7-eoyl-CoA + AMP + Diphosphate  (cytosol)
   Genes: k141_48_73 or k141_63_74

28. R  Hydroxyacyl CoANADP oxidoreductase
   3 oxo 5Z 8Z tetradec dienyl CoA + H+ + NADPH <-> 3 hydroxy 5Z 8Z tetradecedienyl CoA + NADP+  (cytosol)
   Genes: k141_35_296

29. R hydroxy acyl CoA thioesterase  C142
   3 hydroxy 5Z 8Z tetradecedienyl CoA + H2O -> 3 hydroxy 5Z 8Z tetradecedienic acid + CoA + H+  (cytosol)

30. R 3 Hydroxyacid Acyl CoA Synthetase  C142
   3 hydroxy 5Z 8Z tetradecedienic acid + ATP + CoA -> 3 hydroxy 5Z 8Z tetradecedienyl CoA + AMP + Diphosphate  (cytosol)
   Genes: k141_48_73 or k141_63_74

31. 3R  3 Hydroxyacyl CoANADP oxidoreductase, EC 1.1.1.36
   3-Oxohexanoyl-CoA + H+ + NADPH <-> (R)-Hydroxyhexanoyl-CoA + NADP+  (cytosol)
   Genes: k141_35_296
   MetaNetX MNXR104023

32. 3 hydroxyacyl Coa dehydratase   3R  3 hydroxyhexanoyl CoA
   (R)-Hydroxyhexanoyl-CoA <-> H2O + Trans-Hex-2-enoyl-CoA  (cytosol)

33. R hydroxy acyl CoA thioesterase  C60
   (R)-Hydroxyhexanoyl-CoA + H2O -> 3 hydroxyhexanoic acid + CoA + H+  (cytosol)

34. R 3 Hydroxyacid Acyl CoA Synthetase  C60
   3 hydroxyhexanoic acid + ATP + CoA -> (R)-Hydroxyhexanoyl-CoA + AMP + Diphosphate  (cytosol)
   Genes: k141_48_73 or k141_63_74

35. 3R  3 Hydroxyacyl CoANADP oxidoreductase
   3 oxoheptanoyl CoA + H+ + NADPH <-> 3 Hydroxyheptanoyl CoA + NADP+  (cytosol)
   Genes: k141_35_296

36. R hydroxy acyl CoA thioesterase  C70
   3 Hydroxyheptanoyl CoA + H2O -> 3 hydroxyheptanoic acid + CoA + H+  (cytosol)

37. R 3 Hydroxyacid Acyl CoA Synthetase  C70
   3 hydroxyheptanoic acid + ATP + CoA -> 3 Hydroxyheptanoyl CoA + AMP + Diphosphate  (cytosol)
   Genes: k141_48_73 or k141_63_74

38. 3R  3 Hydroxyacyl CoANADP oxidoreductase
   3 Oxononanoyl CoA + H+ + NADPH <-> 3 Hydroxynonanoyl CoA + NADP+  (cytosol)
   Genes: k141_35_296

39. R hydroxy acyl CoA thioesterase  C90
   3 Hydroxynonanoyl CoA + H2O -> 3 hydroxynonanoic acid + CoA + H+  (cytosol)

40. R 3 Hydroxyacid Acyl CoA Synthetase  C90
   3 hydroxynonanoic acid + ATP + CoA -> 3 Hydroxynonanoyl CoA + AMP + Diphosphate  (cytosol)
   Genes: k141_48_73 or k141_63_74

41. R  Hydroxyacyl CoANADP oxidoreductase
   3 Oxophenyldecanoyl CoA + H+ + NADPH <-> 3 Hydroxyphenyldecanoyl CoA + NADP+  (cytosol)
   Genes: k141_35_296

42. R hydroxy phenyl acyl CoA thioesterase  Phenyl C100
   3 Hydroxyphenyldecanoyl CoA + H2O -> 3 Hydroxy 10 phenyldecanoic acid + CoA + H+  (cytosol)

43. R 3 Hydroxyacid Acyl CoA Synthetase  Phenyl C100
   3 Hydroxy 10 phenyldecanoic acid + ATP + CoA -> 3 Hydroxyphenyldecanoyl CoA + AMP + Diphosphate  (cytosol)
   Genes: k141_48_73

44. R  Hydroxyacyl CoANADP oxidoreductase
   3 Oxophenylbutanoyl CoA + H+ + NADPH <-> 3 Hydroxyphenylbutanoyl CoA + NADP+  (cytosol)
   Genes: k141_35_296

45. R hydroxy phenyl acyl CoA thioesterase  Phenyl C40
   3 Hydroxyphenylbutanoyl CoA + H2O -> 3 Hydroxyphenylbutanoic acid + CoA + H+  (cytosol)

46. R 3 Hydroxyacid Acyl CoA Synthetase  Phenyl C40
   3 Hydroxyphenylbutanoic acid + ATP + CoA -> 3 Hydroxyphenylbutanoyl CoA + AMP + Diphosphate  (cytosol)
   Genes: k141_48_73

47. R  Hydroxyacyl CoANADP oxidoreductase
   3 Oxophenylpentanoyl CoA + H+ + NADPH <-> 3 Hydroxyphenylpentanoyl CoA + NADP+  (cytosol)
   Genes: k141_35_296

48. R hydroxy phenyl acyl CoA thioesterase  Phenyl C50
   3 Hydroxyphenylpentanoyl CoA + H2O -> 3 Hydroxy 5 phenylpentanoic acic + CoA + H+  (cytosol)

49. R 3 Hydroxyacid Acyl CoA Synthetase  Phenyl C50
   3 Hydroxy 5 phenylpentanoic acic + ATP + CoA -> 3 Hydroxyphenylpentanoyl CoA + AMP + Diphosphate  (cytosol)
   Genes: k141_48_73

50. R  Hydroxyacyl CoANADP oxidoreductase
   3 Oxophenylhexanoyl CoA + H+ + NADPH <-> 3 Hydroxyphenylhexanoyl CoA + NADP+  (cytosol)
   Genes: k141_35_296

51. R hydroxy phenyl acyl CoA thioesterase  Phenyl C60
   3 Hydroxyphenylhexanoyl CoA + H2O -> 3 Hydroxy 6 phenylhexanoic acid + CoA + H+  (cytosol)

52. R 3 Hydroxyacid Acyl CoA Synthetase  Phenyl C60
   3 Hydroxy 6 phenylhexanoic acid + ATP + CoA -> 3 Hydroxyphenylhexanoyl CoA + AMP + Diphosphate  (cytosol)
   Genes: k141_48_73

53. R  Hydroxyacyl CoANADP oxidoreductase
   3 Oxophenylheptanoyl CoA + H+ + NADPH <-> 3 Hydroxyphenylheptanoyl CoA + NADP+  (cytosol)
   Genes: k141_35_296

54. R hydroxy phenyl acyl CoA thioesterase  Phenyl C70
   3 Hydroxyphenylheptanoyl CoA + H2O -> 3 Hydroxy 7 phenylheptanoic acid + CoA + H+  (cytosol)

55. R 3 Hydroxyacid Acyl CoA Synthetase  Phenyl C70
   3 Hydroxy 7 phenylheptanoic acid + ATP + CoA -> 3 Hydroxyphenylheptanoyl CoA + AMP + Diphosphate  (cytosol)
   Genes: k141_48_73

56. R  Hydroxyacyl CoANADP oxidoreductase
   3 Oxophenyloctanoyl CoA + H+ + NADPH <-> 3 Hydroxyphenyloctanoyl CoA + NADP+  (cytosol)
   Genes: k141_35_296

57. R hydroxy phenyl acyl CoA thioesterase  Phenyl C80
   3 Hydroxyphenyloctanoyl CoA + H2O -> 3 Hydroxy 8 phenyloctanoic acid + CoA + H+  (cytosol)

58. R 3 Hydroxyacid Acyl CoA Synthetase  Phenyl C80
   3 Hydroxy 8 phenyloctanoic acid + ATP + CoA -> 3 Hydroxyphenyloctanoyl CoA + AMP + Diphosphate  (cytosol)
   Genes: k141_48_73

59. R  Hydroxyacyl CoANADP oxidoreductase
   3 Oxophenylnonanoyl CoA + H+ + NADPH <-> 3 Hydroxyphenylnonanoyl CoA + NADP+  (cytosol)
   Genes: k141_35_296

60. R hydroxy phenyl acyl CoA thioesterase  Phenyl C90
   3 Hydroxyphenylnonanoyl CoA + H2O -> 3 Hydroxy 9 phenylnonanoic acid + CoA + H+  (cytosol)

61. R 3 Hydroxyacid Acyl CoA Synthetase  Phenyl C90
   3 Hydroxy 9 phenylnonanoic acid + ATP + CoA -> 3 Hydroxyphenylnonanoyl CoA + AMP + Diphosphate  (cytosol)
   Genes: k141_48_73

62. R  Hydroxyacyl CoANADP oxidoreductase
   3 Oxo 6 acetylthiohexanoyl CoA + H+ + NADPH <-> 3 Hydroxy 6 acetylthiohexanoyl CoA + NADP+  (cytosol)
   Genes: k141_35_296

63. R hydroxy acetylthio acyl CoA thioesterase  Acetylthio C60
   3 Hydroxy 6 acetylthiohexanoyl CoA + H2O -> 3 Hydroxy 6acetylthiohexanoic acid + CoA + H+  (cytosol)

64. R 3 Hydroxyacid Acyl CoA Synthetase  Acetylthio C60
   3 Hydroxy 6acetylthiohexanoic acid + ATP + CoA -> 3 Hydroxy 6 acetylthiohexanoyl CoA + AMP + Diphosphate  (cytosol)
   Genes: k141_48_73

65. R 3 Hydroxyacid Acyl CoA Synthetase  C101
   3 Hydroxy 4Z decenic acid + ATP + CoA -> 3 Hydroxy 4Z decenoyl CoA + AMP + Diphosphate  (cytosol)
   Genes: k141_48_73 or k141_63_74

66. R hydroxy phenyl acyl CoA thioesterase  C101
   3 Hydroxy 4Z decenoyl CoA + H2O -> 3 Hydroxy 4Z decenic acid + CoA + H+  (cytosol)

67. R 3 Hydroxyacid Acyl CoA Synthetase  C160
   3 Hydroxyhexadecanoic acid + ATP + CoA -> 3 Hydroxyhexadecanoyl CoA + AMP + Diphosphate  (cytosol)
   Genes: k141_48_73 or k141_63_74

68. R hydroxy acyl CoA thioesterase  C160
   3 Hydroxyhexadecanoyl CoA + H2O -> 3 Hydroxyhexadecanoic acid + CoA + H+  (cytosol)

69. R 3 Hydroxyacid Acyl CoA Synthetase  C50
   3 Hydroxypentanoic acid + ATP + CoA -> 3 Hydroxpypentoyl CoA + AMP + Diphosphate  (cytosol)
   Genes: k141_48_73 or k141_63_74

70. 3 hydroxyacyl Coa dehydratase   3R  3 hydroxypentanoyl CoA
   3 Hydroxpypentoyl CoA <-> H2O + Pent-2-enoyl-CoA  (cytosol)

71. R hydroxy acyl CoA thioesterase  C50
   3 Hydroxpypentoyl CoA + H2O -> 3 Hydroxypentanoic acid + CoA + H+  (cytosol)

72. R 3 Hydroxyacid Acyl CoA Synthetase  Acetylthio C40
   3 Hydroxy 4 acetylthiobutanoic acid + ATP + CoA -> 3 Hydroxy 4 acetylthiobutanyl CoA + AMP + Diphosphate  (cytosol)
   Genes: k141_48_73

73. R hydroxy acetylthio acyl CoA thioesterase  Acetylthio C40
   3 Hydroxy 4 acetylthiobutanyl CoA + H2O -> 3 Hydroxy 4 acetylthiobutanoic acid + CoA + H+  (cytosol)